Carbon fixation in photosynthetic organisms in Nitrobacter hamburgensis (strain X14 / DSM 10229)
Subsystem of Path2Models BMID000000141652, a genome-scale metabolic model of Nitrobacter hamburgensis (strain X14 / DSM 10229). It holds 24 reactions and 57 genes.
The model assigns no subsystems; reactions are grouped by the KEGG pathway of their KEGG reaction, so a group may be only a fragment of its pathway. Arrows are two-way because the pipeline did not curate directions.

1. D-fructose-1,6-bisphosphate D-glyceraldehyde-3-phosphate-lyase (glycerone-phosphate-forming), EC 4.1.2.13
   D-fructofuranose 1,6-bisphosphate(4-) ⇌ D-glyceraldehyde 3-phosphate + glycerone phosphate  (intracellular)
   Genes: Nham_3534 or Nham_3752 or Nham_4048 or MetaCyc_GHP7_3590_MONOMER or MetaCyc_GHP7_3813_MONOMER or MetaCyc_GHP7_4114_MONOMER

2. D-glyceraldehyde-3-phosphate:NAD+ oxidoreductase (phosphorylating), EC 1.2.1.12, 1.2.1.13, 1.2.1.59
   H(+) + NADH(2-) + 3-phosphonato-D-glyceroyl phosphate(4-) ⇌ D-glyceraldehyde 3-phosphate + NAD(+) + phosphate  (intracellular)
   Genes: Nham_3532 or MetaCyc_GHP7_3588_MONOMER

3. D-glyceraldehyde-3-phosphate aldose-ketose-isomerase, EC 5.3.1.1
   glycerone phosphate ⇌ D-glyceraldehyde 3-phosphate  (intracellular)
   Genes: Nham_1736 or MetaCyc_GHP7_1763_MONOMER

4. Sedoheptulose-7-phosphate:D-glyceraldehyde-3-phosphate glycolaldehyde transferase, EC 2.2.1.1
   sedoheptulose 7-phosphate(2-) + D-glyceraldehyde 3-phosphate ⇌ D-xylulose 5-phosphate(2-) + D-ribose 5-phosphate  (intracellular)
   Genes: Nham_3531 or MetaCyc_GHP7_3587_MONOMER

5. D-ribose-5-phosphate aldose-ketose-isomerase, EC 5.3.1.20, 5.3.1.6
   D-ribulose 5-phosphate(2-) ⇌ D-ribose 5-phosphate  (intracellular)
   Genes: Nham_1480 or MetaCyc_GHP7_1501_MONOMER

6. D-Ribulose-5-phosphate 3-epimerase, EC 5.1.3.1
   D-xylulose 5-phosphate(2-) ⇌ D-ribulose 5-phosphate(2-)  (intracellular)
   Genes: Nham_2620 or MetaCyc_GHP7_2664_MONOMER

7. ATP:D-ribulose-5-phosphate 1-phosphotransferase, EC 2.7.1.19
   H(+) + D-ribulose 1,5-bisphosphate(4-) + ADP ⇌ D-ribulose 5-phosphate(2-) + ATP  (intracellular)
   Genes: Nham_3753 or Nham_4047 or MetaCyc_GHP7_4113_MONOMER or MetaCyc_GHP7_3814_MONOMER

8. D-Fructose 6-phosphate:D-glyceraldehyde-3-phosphate glycolaldehyde transferase, EC 2.2.1.1
   D-xylulose 5-phosphate(2-) + D-erythrose 4-phosphate(2-) ⇌ D-glyceraldehyde 3-phosphate + beta-D-fructofuranose 6-phosphate(2-)  (intracellular)
   Genes: Nham_3531 or MetaCyc_GHP7_3587_MONOMER

9. D-glyceraldehyde-3-phosphate:NADP+ oxidoreductase (phosphorylating), EC 1.2.1.13, 1.2.1.59
   H(+) + 3-phosphonato-D-glyceroyl phosphate(4-) + NADPH ⇌ NADP(+) + D-glyceraldehyde 3-phosphate + phosphate  (intracellular)
   Genes: Nham_3532 or MetaCyc_GHP7_3588_MONOMER

10. (S)-Malate:NADP+ oxidoreductase(oxaloacetate-decarboxylating), EC 1.1.1.38, 1.1.1.39, 1.1.1.40, 4.1.1.3
   CO(2) + pyruvate + NADPH ⇌ NADP(+) + (S)-malate  (intracellular)
   Genes: Nham_2110 or MetaCyc_GHP7_2142_MONOMER

11. (S)-malate:NAD+ oxidoreductase, EC 1.1.1.299, 1.1.1.37, 1.1.1.38
   H(+) + NADH(2-) + oxaloacetate ⇌ NAD(+) + (S)-malate  (intracellular)
   Genes: Nham_0545 or MetaCyc_GHP7_554_MONOMER

12. (S)-malate:NAD+ oxidoreductase (decarboxylating), EC 1.1.1.38, 1.1.1.39, 1.1.1.40, 4.1.1.3
   NAD(+) + (S)-malate ⇌ NADH(2-) + CO(2) + pyruvate  (intracellular)
   Genes: Nham_2110 or MetaCyc_GHP7_2142_MONOMER

13. ATP:oxaloacetate carboxy-lyase (transphosphorylating;phosphoenolpyruvate-forming), EC 4.1.1.49
   CO(2) + ADP + phosphoenolpyruvate ⇌ ATP + oxaloacetate  (intracellular)
   Genes: Nham_0445 or Nham_2691 or MetaCyc_GHP7_451_MONOMER

14. L-Aspartate:2-oxoglutarate aminotransferase, EC 2.6.1.1
   oxaloacetate + L-glutamate ⇌ 2-oxoglutarate + L-aspartate(1-)  (intracellular)
   Genes: Nham_1103 or MetaCyc_GHP7_1122_MONOMER

15. L-Alanine:2-oxoglutarate aminotransferase, EC 2.6.1.2
   pyruvate + L-glutamate ⇌ 2-oxoglutarate + L-alanine zwitterion  (intracellular)
   Genes: Nham_2804 or Nham_1103

16. phosphate:oxaloacetate carboxy-lyase (adding phosphate;phosphoenolpyruvate-forming), EC 4.1.1.31
   H(+) + oxaloacetate + phosphate ⇌ CO(2) + H2O + phosphoenolpyruvate  (intracellular)
   Genes: Nham_2691 or Nham_0445

17. 3-phospho-D-glycerate carboxy-lyase (dimerizing; D-ribulose-1,5-bisphosphate-forming), EC 4.1.1.39
   2 H(+) + 2 3-phospho-D-glycerate ⇌ D-ribulose 1,5-bisphosphate(4-) + CO(2) + H2O  (intracellular)
   Genes: Nham_3750 or Nham_3751 or Nham_4049 or Nham_4050 or Nham_4332 or Nham_4333 or MetaCyc_GHP7_4116_MONOMER or MetaCyc_GHP7_4399_MONOMER or MetaCyc_GHP7_3811_MONOMER or MetaCyc_GHP7_3812_MONOMER or MetaCyc_GHP7_4115_MONOMER or MetaCyc_GHP7_4398_MONOMER

18. ATP:pyruvate,phosphate phosphotransferase, EC 2.7.9.1
   pyruvate + ATP + phosphate ⇌ H(+) + diphosphate(3-) + AMP + phosphoenolpyruvate  (intracellular)
   Genes: Nham_3505 or MetaCyc_GHP7_3561_MONOMER

19. (S)-malate:NADP+ oxidoreductase, EC 1.1.1.299, 1.1.1.82
   H(+) + oxaloacetate + NADPH ⇌ NADP(+) + (S)-malate  (intracellular)
   Genes: Nham_0545

20. D-Fructose-1,6-bisphosphate 1-phosphohydrolase, EC 3.1.3.11
   H2O + D-fructofuranose 1,6-bisphosphate(4-) ⇌ beta-D-fructofuranose 6-phosphate(2-) + phosphate  (intracellular)
   Genes: Nham_2308 or Nham_3754 or Nham_4046 or Nham_0911 or MetaCyc_GHP7_2348_MONOMER or MetaCyc_GHP7_3815_MONOMER or MetaCyc_GHP7_4112_MONOMER

21. D-fructose-6-phosphate D-erythrose-4-phosphate-lyase (adding phosphate; acetyl-phosphate-forming), EC 4.1.2.22, 4.1.2.9
   H2O + D-erythrose 4-phosphate(2-) + acetyl phosphate(2-) ⇌ beta-D-fructofuranose 6-phosphate(2-) + phosphate  (intracellular)
   Genes: Nham_1896 or Nham_4367 or MetaCyc_GHP7_1925_MONOMER or MetaCyc_GHP7_4433_MONOMER

22. Sedoheptulose 1,7-bisphosphate D-glyceraldehyde-3-phosphate-lyase, EC 4.1.2.-, 4.1.2.13
   D-erythrose 4-phosphate(2-) + glycerone phosphate ⇌ sedoheptulose 1,7-bisphosphate(4-)  (intracellular)
   Genes: Nham_3534 or Nham_3752 or Nham_4048 or MetaCyc_GHP7_3813_MONOMER

23. Sedoheptulose 1,7-bisphosphate 1-phosphohydrolase, EC 3.1.3.11, 3.1.3.37
   sedoheptulose 7-phosphate(2-) + phosphate ⇌ sedoheptulose 1,7-bisphosphate(4-) + H2O  (intracellular)
   Genes: MetaCyc_GHP7_2348_MONOMER

24. ATP:3-phospho-D-glycerate 1-phosphotransferase, EC 2.7.2.3
   3-phosphonato-D-glyceroyl phosphate(4-) + ADP ⇌ 3-phospho-D-glycerate + ATP  (intracellular)
   Genes: Nham_3533 or MetaCyc_GHP7_3589_MONOMER